Biosynthesis of siderophore group nonribosomal peptides in Salmonella enterica subsp. enterica serovar Typhimurium str. 798
Subsystem of Path2Models BMID000000141244, a genome-scale metabolic model of Salmonella enterica subsp. enterica serovar Typhimurium str. 798. It holds 3 reactions and 8 genes.
The model assigns no subsystems; reactions are grouped by the KEGG pathway of their KEGG reaction, so a group may be only a fragment of its pathway. Arrows are two-way because the pipeline did not curate directions.

reaction | equation | compartment | EC | gene rule | PMID
MNXR3070_i: chorismate hydroxymutase | chorismate(2-) ⇌ isochorismate(2-) | intracellular | 5.4.4.2, 5.4.99.6 | UMN798_0644 or UMN798_2492 or MetaCyc_GH9O_669_MONOMER or MetaCyc_GH9O_2961_MONOMER | -
MNXR3071_i: Isochorismate pyruvate-hydrolase | H2O + isochorismate(2-) ⇌ 2,3-dihydroxy-2,3-dihydrobenzoate + pyruvate | intracellular | 3.3.2.1 | UMN798_0646 or MetaCyc_GH9O_2959_MONOMER | -
MNXR1542_i: 2,3-dihydro-2,3-dihydroxybenzoate:NAD+ oxidoreductase | H(+) + NADH(2-) + 2,3-dihydroxybenzoate ⇌ 2,3-dihydroxy-2,3-dihydrobenzoate + NAD(+) | intracellular | 1.3.1.28 | UMN798_0647 or MetaCyc_GH9O_2958_MONOMER | -